One subsystem of KB18 (AGStecher/OMM12-Resource), a genome-scale metabolic model of Acutalibacter muris: 6 reactions and 1 gene.

1. Dodecanoyl-[acyl-carrier-protein] hydrolase, EC 3.1.2.21
   H2O + Dodecanoyl-ACP → H+ + ACP + ddca  (cytosol)
   Genes: QQR30968_1

2. fatty-acyl-ACP hydrolase, EC 3.1.2.14
   H2O + Decanoyl-ACP → H+ + ACP + Decanoate  (cytosol)

3. fatty-acyl-ACP hydrolase, EC 3.1.2.14
   H2O + Myristoyl-ACP → H+ + ACP + Myristic acid  (cytosol)

4. fatty-acyl-ACP hydrolase, EC 3.1.2.14
   H2O + Octanoyl-ACP → H+ + ACP + octanoate  (cytosol)

5. fatty-acyl-ACP hydrolase, EC 3.1.2.14
   H2O + Octadecanoyl-ACP → H+ + ACP + ocdca  (cytosol)

6. RXN-9548, EC 3.1.2.14
   H2O + Stearoyl-[acyl-carrier protein] → H+ + ACP + ocdca  (cytosol)

Subsystem: acyl-[acyl-carrier protein] thioesterase pathway